AGORA2 Faecalibacterium prausnitzii L2 6: Plant polysaccharide degradation
Organism: Faecalibacterium prausnitzii L2 6
7 reactions and 2 genes.

1. Inulin degradation by beta-2->1-fructanase
   29 H2O + Chicory inulin -> 29 D-Fructose + D-glucose  (cytosol)

2. Beta-2-1 fructan degradation, extracellular, EC 3.2.1.65
   2 H2O + Kestose (2 fru, 1 glc inulin-type fructo-oligosaccharide) -> 2 D-Fructose + D-glucose  (extracellular space)

3. Beta-2-1 fructan degradation, extracellular, EC 3.2.1.65
   4 H2O + Kestopentaose (4 fru, 1 glc inulin-type fructo-oligosaccharide) -> 4 D-Fructose + D-glucose  (extracellular space)

4. Beta-2-1 fructan degradation, extracellular, EC 3.2.1.65
   3 H2O + Kestotetraose (3 fru, 1 glc inulin-type fructo-oligosaccharide) -> 3 D-Fructose + D-glucose  (extracellular space)

5. Pectin degradation, extracellular, EC 3.2.1.15
   390 H2O + H+ + pectins -> 390 D-Galacturonate + 195 methanol  (extracellular space)

6. raffinose hydrolyzing enzyme, EC 3.2.1.26
   H2O + Raffinose -> D-Fructose + Melibiose  (cytosol)
   Genes: 718252.3.peg.2201
   MetaNetX MNXR84097

7. sucrose hydrolyzing enzyme, EC 3.2.1.26
   H2O + Sucrose -> D-Fructose + D-glucose  (cytosol)
   Genes: 718252.3.peg.2204
   MetaNetX MNXR93687

Genes: 718252.3.peg.2201, 718252.3.peg.2204